One subsystem of 1218108.3 (emmamglass/ProbioticsAndWomensHealth), a genome-scale metabolic model of Empedobacter brevis NBRC 14943 = ATCC 43319: 3 reactions and 4 genes.
The model file names no subsystems; reactions are grouped by the subsystem or pathway that their identifiers have in BiGG, VMH, KEGG or MetaCyc, so a group may be only a fragment of its pathway.
The model names genes by KEGG entries, such as ebv:F0358_11900. These are probably homologs, not this organism's own genes.

- HMG-CoA => Acetyl-CoA + Acetoacetate in the cytosol. Hydroxymethylglutaryl Coenzyme A Lyase (EC 4.1.3.4), encoded by ebv:F0358_11900.
- H2O + Acetyl-CoA + Acetoacetyl-CoA => CoA + H+ + HMG-CoA in the cytosol. Hydroxymethylglutaryl Coa Synthase, Mitochondrial (EC 2.3.3.10, 4.1.3.5), encoded by ebv:F0358_04090.
- Acetoacetate + Succinyl-CoA <=> Succinate + Acetoacetyl-CoA in the cytosol. Succinyl-Coa:Acetoacetate Coa-Transferase (EC 2.8.3.5), encoded by ebv:F0358_15495 or ebv:F0358_15490.

Genes: ebv:F0358_11900, ebv:F0358_15495, ebv:F0358_15490, ebv:F0358_04090

Subsystem: Synthesis and degradation of ketone bodies